One subsystem of Microcystis_aeruginosa_PCC_9807_net_KBase_model (jackmeersman/ComputationalBiologyResearch), a genome-scale metabolic model of Microcystis aeruginosa PCC 9807: 4 reactions and 2 genes.
The model file names no subsystems; reactions are grouped by the subsystem or pathway that their identifiers have in BiGG, VMH, KEGG or MetaCyc, so a group may be only a fragment of its pathway.

1. rxn07312, EC 2.1.1.41
   S-Adenosyl-L-methionine + Cycloartenol ⇌ S-Adenosyl-homocysteine + H+ + 24-Methylenecycloartanol  (cytosol_0)
   Genes: kb|g.24954.CDS.567

2. S-Adenosyl-L-methionine:zymosterol C-methyltransferase, EC 2.1.1.41
   S-Adenosyl-L-methionine + Zymosterol ⇌ S-Adenosyl-homocysteine + H+ + Fecosterol  (cytosol_0)
   Genes: kb|g.24954.CDS.567

3. Cholesterol:NAD+ delta7-oxidoreductase, EC 1.3.1.21
   NAD + Cholesterol ⇌ NADH + H+ + Provitamin D3  (cytosol_0)
   Genes: kb|g.24954.CDS.4266

4. Cholesterol:NADP+ delta7-oxidoreductase, EC 1.3.1.21
   NADP + Cholesterol ⇌ NADPH + H+ + Provitamin D3  (cytosol_0)
   Genes: kb|g.24954.CDS.4266

Genes: kb|g.24954.CDS.567, kb|g.24954.CDS.4266

Subsystem: Steroid biosynthesis